AGORA2 Lactobacillus jensenii JV V16: Purine catabolism
Organism: Lactobacillus jensenii JV V16
4 reactions and 11 genes.
Reactions are grouped by the subsystem they have in other AGORA2 strains.

1. Adenosine Deaminase (ADA), EC 3.5.4.4
   Adenosine + Water + proton => Inosine + Ammonium  (cytoplasm)
   Genes: WP_006587488.1 or HMPREF0526_RS07170

2. adenosine hydrolase (ADNUC), EC 3.2.2.8
   Adenosine + Water => Adenine + D-ribose  (cytoplasm)
   Genes: HMPREF0526_RS01985 or WP_006586610.1 or HMPREF0526_RS00775 or HMPREF0526_RS04580 or HMPREF0526_RS07030

3. Guanine Deaminase (GUAD), EC 3.5.4.3
   Guanine + Water + proton => Ammonium + Xanthine  (cytoplasm)
   Genes: HMPREF0526_RS07300 or WP_006587488.1 or HMPREF0526_RS07170

4. xanthine phosphoribosyltransferase (XPPT), EC 2.4.2.22, 2.4.2.8
   5-Phospho-alpha-D-ribose 1-diphosphate + Xanthine => Diphosphate + Xanthosine 5-phosphate  (cytoplasm)
   Genes: HMPREF0526_RS07005 or WP_034535724.1 or HMPREF0526_RS00825